Fatty acid synthesis in an organism or community that the file does not name
Subsystem of SRR9220105.asm1 (Gibbons-Lab/2021_microbiome_course_data), a genome-scale metabolic model of an organism or community that the file does not name. It holds 4 reactions and 8 genes.
The model file names no subsystems; reactions are grouped by the subsystem or pathway that their identifiers have in BiGG, VMH, KEGG or MetaCyc, so a group may be only a fragment of its pathway.

- Dodecanoyl-ACP (n-C12:0ACP) + 2 H+ + Malonyl-[acyl-carrier protein] + NADPH → Acyl carrier protein + CO2 + H2O + NADP+ + Cis-tetradec-7-enoyl-[acyl-carrier protein] (n-C14:1) in the cytosol. Fatty acid biosynthesis (n-C14:1), encoded by (k141_250_14 and k141_401_437 and k141_401_438 and k141_401_440) or (k141_250_14 and k141_401_437 and k141_401_440 and k141_5_185). MetaNetX MNXR99417.
- Acetyl-CoA + 23 H+ + 8 Malonyl CoA + 16 NADPH → 8 CO2 + 9 CoA + 7 H2O + 16 NADP+ + Octadecanoate (n-C18:0) in the cytosol. B-ketoacyl synthetase (octadecanoate) (EC 2.3.1.41), encoded by (k141_11_64 and k141_401_436 and k141_401_437 and k141_401_438 and k141_401_440) or (k141_250_14 and k141_301_89 and k141_401_436 and k141_401_437 and k141_401_438 and k141_401_440). MetaNetX MNXR100911.
- Acetyl-CoA + 22 H+ + 8 Malonyl CoA + 15 NADPH → 8 CO2 + 9 CoA + 7 H2O + 15 NADP+ + Octadecenoate (n-C18:1) in the cytosol. B-ketoacyl synthetase (n-C18:1), encoded by (k141_11_64 and k141_401_436 and k141_401_437 and k141_401_438 and k141_401_440) or (k141_250_14 and k141_301_89 and k141_401_436 and k141_401_437 and k141_401_438 and k141_401_440). MetaNetX MNXR100915.
- Acetyl-CoA + 19 H+ + 7 Malonyl CoA + 13 NADPH → 7 CO2 + 8 CoA + 6 H2O + Hexadecenoate (n-C16:1) + 13 NADP+ in the cytosol. B-ketoacyl synthetase (n-C16:1), encoded by (k141_11_64 and k141_401_436 and k141_401_437 and k141_401_438 and k141_401_440) or (k141_250_14 and k141_301_89 and k141_401_436 and k141_401_437 and k141_401_438 and k141_401_440). MetaNetX MNXR100923.